A KEGG organism pathway
Organism: Chlamydia trachomatis L2b/8200/07 (Prokaryotes > Bacteria > Chlamydiota > Chlamydia)
Projected from a reference pathway through KEGG orthologs, so not all of it need apply to this organism.

[Reaction sequence 1]
Step 1: Pyruvate + Thiamin diphosphate => 2-(alpha-Hydroxyethyl)thiamine diphosphate. Pyruvate + Thiamin diphosphate <=> 2-(alpha-Hydroxyethyl)thiamine diphosphate + CO2 (R00014, EC 1.2.4.1). Catalysed by pyruvate dehydrogenase E1 component subunit alpha: L2B8200_00250; pyruvate dehydrogenase E1 component subunit beta: L2B8200_00251.
Step 2: 2-(alpha-Hydroxyethyl)thiamine diphosphate + Enzyme N6-(lipoyl)lysine <=> [Dihydrolipoyllysine-residue acetyltransferase] S-acetyldihydrolipoyllysine + Thiamin diphosphate (R03270, EC 1.2.4.1). Catalysed by pyruvate dehydrogenase E1 component subunit alpha: L2B8200_00250; pyruvate dehydrogenase E1 component subunit beta: L2B8200_00251.
Step 3: [Dihydrolipoyllysine-residue acetyltransferase] S-acetyldihydrolipoyllysine <=> Acetyl-CoA + Enzyme N6-(dihydrolipoyl)lysine. Acetyl-CoA + Enzyme N6-(dihydrolipoyl)lysine <=> CoA + [Dihydrolipoyllysine-residue acetyltransferase] S-acetyldihydrolipoyllysine (R02569, EC 2.3.1.12). Catalysed by pyruvate dehydrogenase E2 component (dihydrolipoyllysine-residue acetyltransferase): L2B8200_00252.
* Alternative to steps 1-3: Pyruvate => Acetyl-CoA. Pyruvate + CoA + NAD+ <=> Acetyl-CoA + CO2 + NADH + H+ (R00209, EC 1.2.1.104). Catalysed by pyruvate dehydrogenase E1 component subunit alpha: L2B8200_00250; pyruvate dehydrogenase E1 component subunit beta: L2B8200_00251; dihydrolipoyl dehydrogenase: L2B8200_00584; pyruvate dehydrogenase E2 component (dihydrolipoyllysine-residue acetyltransferase): L2B8200_00252.
Step 4: Enzyme N6-(dihydrolipoyl)lysine <=> Enzyme N6-(lipoyl)lysine. Enzyme N6-(dihydrolipoyl)lysine + NAD+ <=> Enzyme N6-(lipoyl)lysine + NADH + H+ (R07618, EC 1.8.1.4). Catalysed by dihydrolipoyl dehydrogenase: L2B8200_00584.

[Further reactions]
* Oxaloacetate <=> (S)-Malate. (S)-Malate + NAD+ <=> Oxaloacetate + NADH + H+ (R00342, EC 1.1.1.37). Catalysed by malate dehydrogenase: L2B8200_00389.
* Phosphoenolpyruvate => Pyruvate. ATP + Pyruvate <=> ADP + Phosphoenolpyruvate (R00200, EC 2.7.1.40). Catalysed by pyruvate kinase: L2B8200_00342.
* Acetyl-CoA => Malonyl-CoA. ATP + Acetyl-CoA + HCO3- <=> ADP + Orthophosphate + Malonyl-CoA (R00742, EC 6.4.1.2). Catalysed by acetyl-CoA carboxylase, biotin carboxylase subunit: L2B8200_00126; acetyl-CoA carboxylase carboxyl transferase subunit alpha: L2B8200_00270; acetyl-CoA carboxylase carboxyl transferase subunit beta: L2B8200_00298; acetyl-CoA carboxylase biotin carboxyl carrier protein: L2B8200_00125.
* Phosphoenolpyruvate => Pyruvate. Nucleoside triphosphate + Pyruvate <=> NDP + Phosphoenolpyruvate (R02320, EC 2.7.1.40). Catalysed by pyruvate kinase: L2B8200_00342.
* Oxaloacetate <=> Phosphoenolpyruvate. GTP + Oxaloacetate <=> GDP + Phosphoenolpyruvate + CO2 (R00431, EC 4.1.1.32). Catalysed by phosphoenolpyruvate carboxykinase (GTP): L2B8200_00750.
* Oxaloacetate <=> Phosphoenolpyruvate. ITP + Oxaloacetate <=> IDP + Phosphoenolpyruvate + CO2 (R00726, EC 4.1.1.32). Catalysed by phosphoenolpyruvate carboxykinase (GTP): L2B8200_00750.
* (S)-Malate <=> Fumarate. (S)-Malate <=> Fumarate + H2O (R01082, EC 4.2.1.2). Catalysed by fumarate hydratase, class II: L2B8200_00912.

This pathway is Pyruvate metabolism - Chlamydia trachomatis L2b/8200/07.
KEGG pathway ctlq00620
Class: Metabolism > Carbohydrate metabolism

[Modules complete in this genome]
* Pyruvate oxidation, pyruvate => acetyl-CoA (M00307)
